Exchange and demand reactions in an organism or community that the file does not name
Subsystem of TBhypo2152_SEED_model (joshamilton/Hamilton_acI_2017), a genome-scale metabolic model of an organism or community that the file does not name. It holds 45 reactions.

Boundary reactions, extracellular_0, both ways: met-L-ala-L; L-Valine; Ala-Leu; Thyminose; Gly-Cys; Vitamin B12; Gly-Tyr; Glycerol-3-phosphate; K+; Cys-Gly; ala-L-glu-L; gly-asp-L; Ala-His; Gly-Leu; D-Ribose; ala-L-asp-L; Ala-Gln; L-Isoleucine; NH3; L-Leucine; HYXN; Fe2+; Cl-; BIOT; gly-glu-L; Mn2+; Gly-Gln; gly-asn-L; Ni2+; Sulfate; L-alanylglycine; Cbl; Gly-Met; Xylose; Gly-Phe; Urea; Vitamin B12r; ala-L-Thr-L; gly-pro-L; Mg; fe3; H2O; CO2; O2.
Boundary reactions, cytosol_0, both ways: Biomass.